Pathway: Microbial metabolism in diverse environments - Leclercia adecarboxylata (part 2 of 2)
KEGG pathway lax01120
Organism: Leclercia adecarboxylata (Prokaryotes > Bacteria > Enterobacteria > Leclercia)
The steps and any description are KEGG's general ones. This genome's genes are matched to them by orthology.

[Further reactions]
- Succinate semialdehyde <=> Succinate. Succinate semialdehyde + NADP+ + H2O <=> Succinate + NADPH + H+ (R00714, EC 1.2.1.16, 1.2.1.79). Catalysed by succinate-semialdehyde dehydrogenase / glutarate-semialdehyde dehydrogenase: gabD, APT61_19515; succinate-semialdehyde dehydrogenase: APT61_11480.
- (S)-3-Hydroxybutanoyl-CoA <=> Acetoacetyl-CoA. (S)-3-Hydroxybutanoyl-CoA + NADP+ <=> Acetoacetyl-CoA + NADPH + H+ (R01976, EC 1.1.1.157). Catalysed by 3-hydroxybutyryl-CoA dehydrogenase: APT61_10060.
- 4-Methylcatechol <=> 3-Methyl-cis,cis-hexadienedioate. 4-Methylcatechol + Oxygen <=> 3-Methyl-cis,cis-hexadienedioate (R05299, EC 1.13.11.1). Catalysed by catechol 1,2-dioxygenase: APT61_09070.
- 3-Methyl-cis,cis-hexadienedioate <=> 3-Methylmuconolactone (R09229, EC 5.5.1.1). Catalysed by muconate cycloisomerase: APT61_09060.
- L-Glutamate <=> L-Glutamine. 2 L-Glutamate + NADP+ <=> L-Glutamine + 2-Oxoglutarate + NADPH + H+ (R00114, EC 1.4.1.13). Catalysed by glutamate synthase (NADPH) large chain: gltB; glutamate synthase (NADPH) small chain: APT61_02540.
- 2-Oxoglutarate <=> Succinyl-CoA. 2-Oxoglutarate + CoA + NAD+ <=> Succinyl-CoA + CO2 + NADH + H+ (R08549, EC 1.2.1.105). Catalysed by 2-oxoglutarate dehydrogenase E1 component: APT61_16105; dihydrolipoyl dehydrogenase: APT61_18480; 2-oxoglutarate dehydrogenase E2 component (dihydrolipoamide succinyltransferase): APT61_16100.
- 4-Aminobutanoate <=> Succinate semialdehyde. 4-Aminobutanoate + 2-Oxoglutarate <=> Succinate semialdehyde + L-Glutamate (R01648, EC 2.6.1.19). Catalysed by 4-aminobutyrate aminotransferase / (S)-3-amino-2-methylpropionate transaminase / 5-aminovalerate transaminase: APT61_19770.
- L-Glutamate <=> L-Glutamyl-tRNA(Glu). tRNA(Glu) + L-Glutamate + ATP <=> L-Glutamyl-tRNA(Glu) + Diphosphate + AMP (R05578, EC 6.1.1.17). Catalysed by glutamyl-tRNA synthetase: gltX (APT61_06415).
- L-Glutamyl-tRNA(Glu) <=> (S)-4-Amino-5-oxopentanoate. L-Glutamyl-tRNA(Glu) + NADPH + H+ <=> (S)-4-Amino-5-oxopentanoate + tRNA(Glu) + NADP+ (R04109, EC 1.2.1.70). Catalysed by glutamyl-tRNA reductase: hemA (APT61_09185).
- (S)-4-Amino-5-oxopentanoate <=> 5-Aminolevulinate. 5-Aminolevulinate <=> (S)-4-Amino-5-oxopentanoate (R02272, EC 5.4.3.8). Catalysed by glutamate-1-semialdehyde 2,1-aminomutase: APT61_18325.
- 5-Aminolevulinate <=> Porphobilinogen. 2 5-Aminolevulinate <=> Porphobilinogen + 2 H2O (R00036, EC 4.2.1.24). Catalysed by porphobilinogen synthase: APT61_17640.
- Porphobilinogen <=> Hydroxymethylbilane. 4 Porphobilinogen + H2O <=> Hydroxymethylbilane + 4 Ammonia (R00084, EC 2.5.1.61). Catalysed by hydroxymethylbilane synthase: hemC (APT61_00950).
- Hydroxymethylbilane <=> Uroporphyrinogen III. Hydroxymethylbilane <=> Uroporphyrinogen III + H2O (R03165, EC 4.2.1.75). Catalysed by uroporphyrinogen-III synthase: hemD (APT61_00945).
- Uroporphyrinogen III <=> Precorrin 2. 2 S-Adenosyl-L-methionine + Uroporphyrinogen III <=> 2 S-Adenosyl-L-homocysteine + Precorrin 2 (R03194, EC 2.1.1.107). Catalysed by uroporphyrin-III C-methyltransferase / precorrin-2 dehydrogenase / sirohydrochlorin ferrochelatase: cysG (APT61_01840), APT61_04690; uroporphyrin-III C-methyltransferase: APT61_00940.
- Precorrin 2 <=> Sirohydrochlorin. Precorrin 2 + NAD+ <=> Sirohydrochlorin + NADH + H+ (R03947, EC 1.3.1.76). Catalysed by uroporphyrin-III C-methyltransferase / precorrin-2 dehydrogenase / sirohydrochlorin ferrochelatase: cysG, APT61_04690.
- Isocitrate <=> Glyoxylate. Isocitrate <=> Succinate + Glyoxylate (R00479, EC 4.1.3.1). Catalysed by isocitrate/methylisocitrate lyase: APT61_21070.
- 3-Phospho-D-glycerate <=> 3-Phosphonooxypyruvate. 3-Phospho-D-glycerate + NAD+ <=> 3-Phosphonooxypyruvate + NADH + H+ (R01513, EC 1.1.1.95). Catalysed by D-3-phosphoglycerate dehydrogenase / 2-oxoglutarate reductase: APT61_04090.
- Glycerone phosphate <=> Methylglyoxal. Glycerone phosphate <=> Methylglyoxal + Orthophosphate (R01016, EC 4.2.3.3). Catalysed by methylglyoxal synthase: mgsA (APT61_14740).
- D-Ribose 5-phosphate <=> 5-Phospho-alpha-D-ribose 1-diphosphate. ATP + D-Ribose 5-phosphate <=> AMP + 5-Phospho-alpha-D-ribose 1-diphosphate (R01049, EC 2.7.6.1). Catalysed by ribose-phosphate pyrophosphokinase: APT61_09170.
- L-Serine <=> O-Acetyl-L-serine. L-Serine + Acetyl-CoA <=> O-Acetyl-L-serine + CoA (R00586, EC 2.3.1.30). Catalysed by serine O-acetyltransferase: cysE (APT61_21550).
- Hydrogen sulfide + O-Acetyl-L-serine <=> Acetate + L-Cysteine. O-Acetyl-L-serine + Hydrogen sulfide <=> L-Cysteine + Acetate (R00897, EC 2.5.1.47). Catalysed by cysteine synthase: APT61_06350.
- L-Serine <=> 5,10-Methylenetetrahydromethanopterin. L-Serine + 5,6,7,8-Tetrahydromethanopterin <=> 5,10-Methylenetetrahydromethanopterin + Glycine + H2O (R09099, EC 2.1.2.1). Catalysed by glycine hydroxymethyltransferase: APT61_05880.
- 2-Phospho-D-glycerate <=> 3-Phospho-D-glycerate (R01518, EC 5.4.2.11, 5.4.2.12). Catalysed by 2,3-bisphosphoglycerate-dependent phosphoglycerate mutase: gpmA (APT61_15955); 2,3-bisphosphoglycerate-independent phosphoglycerate mutase: APT61_21575; 2,3-bisphosphoglycerate-dependent phosphoglycerate mutase: APT61_19090.
- alpha-D-Glucose 6-phosphate <=> beta-D-Fructose 6-phosphate (R02740, EC 5.3.1.9). Catalysed by glucose-6-phosphate isomerase: pgi.
- 4-Hydroxybenzoate <=> Phenol. 4-Hydroxybenzoate <=> Phenol + CO2 (R01238, EC 4.1.1.61). Catalysed by flavin prenyltransferase: APT61_06720, APT61_17835.
- Formate <=> CO2. Formate + NAD+ <=> H+ + CO2 + NADH (R00519, EC 1.17.1.9). Catalysed by formate dehydrogenase major subunit: APT61_00345, APT61_00350; formate dehydrogenase iron-sulfur subunit: APT61_00340; formate dehydrogenase subunit gamma: APT61_00335.
- S-(Hydroxymethyl)glutathione <=> S-Formylglutathione. S-(Hydroxymethyl)glutathione + NAD+ <=> S-Formylglutathione + NADH + H+ (R06983, EC 1.1.1.284). Catalysed by S-(hydroxymethyl)glutathione dehydrogenase / alcohol dehydrogenase: APT61_10500.
- S-Formylglutathione <=> Formate. S-Formylglutathione + H2O <=> Formate + Glutathione (R00527, EC 3.1.2.12). Catalysed by S-formylglutathione hydrolase: APT61_07235.
- D-Gluconic acid <=> 6-Phospho-D-gluconate. ATP + D-Gluconic acid <=> ADP + 6-Phospho-D-gluconate (R01737, EC 2.7.1.12). Catalysed by gluconokinase: gntK (APT61_01605).
- D-Gluconic acid <=> 2-Keto-D-gluconic acid. D-Gluconic acid + NADP+ <=> 2-Keto-D-gluconic acid + NADPH + H+ (R01739, EC 1.1.1.215). Catalysed by glyoxylate/hydroxypyruvate/2-ketogluconate reductase: APT61_21355.
- 2-Dehydro-3-deoxy-D-gluconate <=> (4S)-4,6-Dihydroxy-2,5-dioxohexanoate. 2-Dehydro-3-deoxy-D-gluconate + NAD+ <=> (4S)-4,6-Dihydroxy-2,5-dioxohexanoate + NADH + H+ (R01542, EC 1.1.1.127). Catalysed by 2-dehydro-3-deoxy-D-gluconate 5-dehydrogenase: APT61_04305, APT61_13080.
- L-Aspartate 4-semialdehyde <=> (2S,4S)-4-Hydroxy-2,3,4,5-tetrahydrodipicolinate. L-Aspartate 4-semialdehyde + Pyruvate <=> (2S,4S)-4-Hydroxy-2,3,4,5-tetrahydrodipicolinate + H2O (R10147, EC 4.3.3.7). Catalysed by 4-hydroxy-tetrahydrodipicolinate synthase: APT61_06190, APT61_10245, APT61_11520, APT61_17810.
- L-2,4-Diaminobutanoate <=> 1,3-Diaminopropane. L-2,4-Diaminobutanoate <=> 1,3-Diaminopropane + CO2 (R07650, EC 4.1.1.86). Catalysed by L-2,4-diaminobutyrate decarboxylase: APT61_07440.
- 2-Oxohept-3-enedioate <=> 2,4-Dihydroxyhept-2-enedioate. 2-Oxohept-3-enedioate + H2O <=> 2,4-Dihydroxyhept-2-enedioate (R04132, EC 4.2.1.-). Catalysed by 2-oxo-hept-3-ene-1,7-dioate hydratase: APT61_19325.
- 3-Hydroxypimeloyl-CoA <=> 3-Oxopimeloyl-CoA. 3-Hydroxypimeloyl-CoA + NAD+ <=> 3-Oxopimeloyl-CoA + NADH + H+ (R05305, EC 1.1.1.35). Catalysed by 3-hydroxyacyl-CoA dehydrogenase / enoyl-CoA hydratase / 3-hydroxybutyryl-CoA epimerase: fadJ; 3-hydroxyacyl-CoA dehydrogenase / enoyl-CoA hydratase / 3-hydroxybutyryl-CoA epimerase / enoyl-CoA isomerase: fadB.
- 3-Oxopimeloyl-CoA <=> Glutaryl-CoA. 3-Oxopimeloyl-CoA + CoA <=> Glutaryl-CoA + Acetyl-CoA (R05586, EC 2.3.1.16). Catalysed by acetyl-CoA acyltransferase: fadA, fadI.
- Xanthine <=> Urate. Xanthine + NAD+ + H2O <=> Urate + NADH + H+ (R02103, EC 1.17.1.4). Catalysed by xanthine dehydrogenase YagR molybdenum-binding subunit: APT61_17855; xanthine dehydrogenase YagS FAD-binding subunit: APT61_17850; xanthine dehydrogenase YagT iron-sulfur-binding subunit: APT61_17845.
- 5-Hydroxyisourate <=> 5-Hydroxy-2-oxo-4-ureido-2,5-dihydro-1H-imidazole-5-carboxylate. 5-Hydroxyisourate + H2O <=> 5-Hydroxy-2-oxo-4-ureido-2,5-dihydro-1H-imidazole-5-carboxylate (R06601, EC 3.5.2.17). Catalysed by 5-hydroxyisourate hydrolase: APT61_21840.
- Urea <=> HCO3- + Ammonia. Urea + 2 H2O <=> HCO3- + 2 Ammonia (R13420, EC 3.5.1.5). Catalysed by urease subunit alpha: ureC (APT61_03485); urease subunit beta: ureB (APT61_03490); urease subunit gamma: ureA (APT61_03495).
- Ammonia <=> L-Glutamine. ATP + L-Glutamate + Ammonia <=> ADP + Orthophosphate + L-Glutamine (R00253, EC 6.3.1.2). Catalysed by glutamine synthetase: glnA (APT61_00180).
- Dimethyl sulfide <=> Dimethyl sulfoxide. Dimethyl sulfide + Menaquinone + H2O <=> Dimethyl sulfoxide + Menaquinol (R09501, EC 1.8.5.3). Catalysed by anaerobic dimethyl sulfoxide reductase subunit A: APT61_15025; anaerobic dimethyl sulfoxide reductase subunit B: APT61_11750, APT61_15020; anaerobic dimethyl sulfoxide reductase subunit C: APT61_15015.
- Acrylic acid <=> Acrylamide. Acrylic acid + Ammonia <=> Acrylamide + H2O (R05551, EC 3.5.1.4). Catalysed by amidase: APT61_08995, APT61_12770.
- 3'-Phosphoadenylyl sulfate <=> Adenylyl sulfate. 3'-Phosphoadenylyl sulfate + H2O <=> Adenylyl sulfate + Orthophosphate (R00508, EC 3.1.3.7). Catalysed by 3'(2'), 5'-bisphosphate nucleotidase: APT61_20115.
- O-Succinyl-L-homoserine + Hydrogen sulfide <=> L-Homocysteine + Succinate (R01288, EC 2.5.1.48). Catalysed by cystathionine gamma-synthase: APT61_00600.
- 3-Oxoadipate <=> 3-Oxoadipyl-CoA. Succinyl-CoA + 3-Oxoadipate <=> Succinate + 3-Oxoadipyl-CoA (R02990, EC 2.8.3.6). Catalysed by 3-oxoadipate CoA-transferase, alpha subunit: APT61_09045; 3-oxoadipate CoA-transferase, beta subunit: APT61_09050.
- Thiosulfate <=> Sulfite. Thiosulfate + Cyanide ion <=> Sulfite + Thiocyanate (R01931, EC 2.8.1.1). Catalysed by thiosulfate/3-mercaptopyruvate sulfurtransferase: sseA (APT61_05975); thiosulfate sulfurtransferase: glpE (APT61_01655).
- Thiosulfate <=> Tetrathionate. Tetrathionate + 2 e- <=> 2 Thiosulfate (R10150). Catalysed by tetrathionate reductase subunit A: APT61_14530; tetrathionate reductase subunit B: APT61_14540; tetrathionate reductase subunit C: APT61_14535.
- Carbamoyl phosphate <=> Ammonia + CO2. ATP + Ammonia + HCO3- <=> ADP + Carbamoyl phosphate + H2O (R00150, EC 2.7.2.2). Catalysed by carbamate kinase: APT61_05165.
- D-Glucose 1-phosphate <=> UDP-glucose. UTP + D-Glucose 1-phosphate <=> Diphosphate + UDP-glucose (R00289, EC 2.7.7.9). Catalysed by UTP--glucose-1-phosphate uridylyltransferase: APT61_07755, APT61_09375.
- UDP-glucose <=> UDP-glucuronate. UDP-glucose + H2O + 2 NAD+ <=> UDP-glucuronate + 2 NADH + 2 H+ (R00286, EC 1.1.1.22). Catalysed by UDPglucose 6-dehydrogenase: APT61_07810, APT61_19415.
- O-Phospho-L-serine <=> L-Serine. O-Phospho-L-serine + H2O <=> L-Serine + Orthophosphate (R00582, EC 3.1.3.3). Catalysed by phosphoserine phosphatase: serB (APT61_19125).
- (R)-Lactate <=> Pyruvate. (R)-Lactate + NAD+ <=> Pyruvate + NADH + H+ (R00704, EC 1.1.1.28). Catalysed by D-lactate dehydrogenase (quinone): APT61_07360; D-lactate dehydrogenase: APT61_09980.
- Ethanol <=> Acetaldehyde. Ethanol + NADP+ <=> Acetaldehyde + NADPH + H+ (R00746, EC 1.1.1.2). Catalysed by alcohol/geraniol dehydrogenase (NADP+): APT61_02570; alcohol dehydrogenase (NADP+): APT61_17750.
- Ethanol <=> Acetaldehyde. Ethanol + NAD+ <=> Acetaldehyde + NADH + H+ (R00754, EC 1.1.1.1). Catalysed by alcohol dehydrogenase: APT61_10405; S-(hydroxymethyl)glutathione dehydrogenase / alcohol dehydrogenase: APT61_10500; acetaldehyde dehydrogenase / alcohol dehydrogenase: APT61_09390; alcohol dehydrogenase, propanol-preferring: adhP (APT61_11170); alcohol dehydrogenase: APT61_00400.
- D-Fructose 1-phosphate <=> Glycerone phosphate. D-Fructose 1-phosphate <=> Glycerone phosphate + D-Glyceraldehyde (R02568, EC 4.1.2.13). Catalysed by fructose-bisphosphate aldolase, class II: APT61_04060, APT61_20745; fructose-bisphosphate aldolase, class I: APT61_07465.
- D-Glucose 1-phosphate <=> alpha-D-Glucose. D-Glucose 1-phosphate + H2O <=> alpha-D-Glucose + Orthophosphate (R00947, EC 3.1.3.10). Catalysed by glucose-1-phosphatase: APT61_14445; glucose-1-phosphatase: APT61_00235.
- alpha-D-Glucose <=> beta-D-Glucose (R01602, EC 5.1.3.3). Catalysed by aldose 1-epimerase: galM (APT61_15950).
- beta-D-Glucose <=> beta-D-Glucose 6-phosphate. ATP + beta-D-Glucose <=> ADP + beta-D-Glucose 6-phosphate (R01600, EC 2.7.1.2). Catalysed by glucokinase: glk (APT61_06475).
- alpha-D-Glucose <=> alpha-D-Glucose 6-phosphate. ATP + alpha-D-Glucose <=> ADP + alpha-D-Glucose 6-phosphate (R01786, EC 2.7.1.2). Catalysed by glucokinase: glk.
- D-Glucose 1-phosphate <=> alpha-D-Glucose 6-phosphate (R00959, EC 5.4.2.2). Catalysed by phosphoglucomutase: APT61_16215.
- Butanal <=> Butanoyl-CoA. Butanal + CoA + NAD+ <=> Butanoyl-CoA + NADH + H+ (R01172, EC 1.2.1.10). Catalysed by acetaldehyde dehydrogenase / alcohol dehydrogenase: APT61_09390.
- Benzoyl phosphate <=> Benzoate. Benzoyl phosphate + H2O <=> Benzoate + Orthophosphate (R01421, EC 3.6.1.7). Catalysed by acylphosphatase: APT61_14715.
- D-Glucuronate <=> D-Fructuronate (R01482, EC 5.3.1.12). Catalysed by glucuronate isomerase: APT61_03065.
- Pyridoxine <=> Pyridoxal. Pyridoxine + NADP+ <=> Pyridoxal + NADPH + H+ (R01708, EC 1.1.1.65). Catalysed by pyridoxine 4-dehydrogenase: APT61_11935.
- Pyridoxamine <=> Pyridoxal. Pyridoxamine + H2O + Oxygen <=> Pyridoxal + Ammonia + Hydrogen peroxide (R01710, EC 1.4.3.5). Catalysed by pyridoxamine 5'-phosphate oxidase: APT61_12600.
- Pyridoxine <=> Pyridoxal. Pyridoxine + Oxygen <=> Pyridoxal + Hydrogen peroxide (R01711, EC 1.4.3.5). Catalysed by pyridoxamine 5'-phosphate oxidase: APT61_12600.
- L-Homoserine <=> O-Phospho-L-homoserine. ATP + L-Homoserine <=> ADP + O-Phospho-L-homoserine (R01771, EC 2.7.1.39). Catalysed by homoserine kinase: APT61_19060.
- O-Phospho-L-homoserine <=> L-Threonine. O-Phospho-L-homoserine + H2O <=> L-Threonine + Orthophosphate (R01466, EC 4.2.3.1). Catalysed by threonine synthase: APT61_19055.
- L-Threonine <=> Glycine. L-Threonine <=> Glycine + Acetaldehyde (R00751, EC 4.1.2.48). Catalysed by threonine aldolase: APT61_15150.
- L-Homoserine <=> L-Aspartate 4-semialdehyde. L-Homoserine + NAD+ <=> L-Aspartate 4-semialdehyde + NADH + H+ (R01773, EC 1.1.1.3). Catalysed by bifunctional aspartokinase / homoserine dehydrogenase 1: thrA; bifunctional aspartokinase / homoserine dehydrogenase 2: metL.
- L-Homoserine <=> L-Aspartate 4-semialdehyde. L-Homoserine + NADP+ <=> L-Aspartate 4-semialdehyde + NADPH + H+ (R01775, EC 1.1.1.3). Catalysed by bifunctional aspartokinase / homoserine dehydrogenase 1: thrA; bifunctional aspartokinase / homoserine dehydrogenase 2: metL.
- L-Homoserine <=> O-Succinyl-L-homoserine. Succinyl-CoA + L-Homoserine <=> CoA + O-Succinyl-L-homoserine (R01777, EC 2.3.1.46). Catalysed by homoserine O-succinyltransferase/O-acetyltransferase: APT61_21080.
- Pectin <=> Pectate. Pectin + n H2O <=> n Methanol + Pectate (R02362, EC 3.1.1.11). Catalysed by pectinesterase: APT61_15895.
- Pectate <=> 4-(4-Deoxy-alpha-D-gluc-4-enuronosyl)-D-galacturonate. Pectate <=> 4-(4-Deoxy-alpha-D-gluc-4-enuronosyl)-D-galacturonate + Pectate (R02361, EC 4.2.2.9). Catalysed by pectate disaccharide-lyase: APT61_22190.
- 4-(4-Deoxy-alpha-D-gluc-4-enuronosyl)-D-galacturonate <=> 5-Dehydro-4-deoxy-D-glucuronate. 4-(4-Deoxy-alpha-D-gluc-4-enuronosyl)-D-galacturonate <=> 2 5-Dehydro-4-deoxy-D-glucuronate (R04382, EC 4.2.2.6). Catalysed by oligogalacturonide lyase: APT61_04295, APT61_04315.
- L-Rhamnose <=> L-Rhamnulose (R02437, EC 5.3.1.14). Catalysed by L-rhamnose isomerase: APT61_00430.
- L-Rhamnulose <=> L-Rhamnulose 1-phosphate. ATP + L-Rhamnulose <=> ADP + L-Rhamnulose 1-phosphate (R03014, EC 2.7.1.5). Catalysed by rhamnulokinase: APT61_00435.
- L-Rhamnulose 1-phosphate <=> (S)-Lactaldehyde + Glycerone phosphate. L-Rhamnulose 1-phosphate <=> Glycerone phosphate + (S)-Lactaldehyde (R02263, EC 4.1.2.19). Catalysed by rhamnulose-1-phosphate aldolase: APT61_00425.
- (S)-Lactaldehyde <=> (S)-Lactate. (S)-Lactaldehyde + NAD+ + H2O <=> (S)-Lactate + NADH + H+ (R01446, EC 1.2.1.22). Catalysed by lactaldehyde dehydrogenase / glycolaldehyde dehydrogenase: APT61_10190.
- (S)-Lactate <=> Pyruvate. (S)-Lactate + NAD+ <=> Pyruvate + NADH + H+ (R00703, EC 1.1.1.27). Catalysed by L-lactate dehydrogenase: ldh (APT61_11495).
- D-Mannonate <=> D-Fructuronate. D-Mannonate + NAD+ <=> D-Fructuronate + NADH + H+ (R02454, EC 1.1.1.57). Catalysed by fructuronate reductase: APT61_11705.
- 4-Hydroxyphenylacetate <=> 3,4-Dihydroxyphenylacetate. 4-Hydroxyphenylacetate + Oxygen + NADH + H+ <=> 3,4-Dihydroxyphenylacetate + NAD+ + H2O (R02698, EC 1.14.14.9). Catalysed by 4-hydroxyphenylacetate 3-monooxygenase: APT61_19365; flavin reductase (NADH): hpaC (APT61_19370).
- N-Succinyl-LL-2,6-diaminoheptanedioate <=> LL-2,6-Diaminoheptanedioate. N-Succinyl-LL-2,6-diaminoheptanedioate + H2O <=> Succinate + LL-2,6-Diaminoheptanedioate (R02734, EC 3.5.1.18). Catalysed by succinyl-diaminopimelate desuccinylase: APT61_06225.
- LL-2,6-Diaminoheptanedioate <=> meso-2,6-Diaminoheptanedioate (R02735, EC 5.1.1.7). Catalysed by diaminopimelate epimerase: dapF (APT61_00970), APT61_11370.
- meso-2,6-Diaminoheptanedioate <=> L-Lysine. meso-2,6-Diaminoheptanedioate <=> L-Lysine + CO2 (R00451, EC 4.1.1.20). Catalysed by diaminopimelate decarboxylase: APT61_04355.
- D-Fructose <=> D-Fructose 1-phosphate. Protein N(pi)-phospho-L-histidine + D-Fructose <=> Protein histidine + D-Fructose 1-phosphate (R03232, EC 2.7.1.202). Catalysed by fructose PTS system EIIA component: APT61_14605; fructose PTS system EIIB component: APT61_14610; fructose PTS system EIIBC or EIIC component: APT61_07200, APT61_14615.
- 2-Carboxy-2,5-dihydro-5-oxofuran-2-acetate <=> 2-Oxo-2,3-dihydrofuran-5-acetate. 2-Carboxy-2,5-dihydro-5-oxofuran-2-acetate <=> 2-Oxo-2,3-dihydrofuran-5-acetate + CO2 (R03470, EC 4.1.1.44). Catalysed by 4-carboxymuconolactone decarboxylase: APT61_14475.
- D-Allulose 6-phosphate <=> D-Fructose 6-phosphate (R09031, EC 5.1.3.-). Catalysed by D-allulose-6-phosphate 3-epimerase: APT61_14600.
- Geraniol <=> Geranial. Geraniol + NADP+ <=> Geranial + NADPH + H+ (R03581, EC 1.1.1.183). Catalysed by alcohol/geraniol dehydrogenase (NADP+): APT61_02570.
- 7-Methyl-3-oxo-6-octenoyl-CoA <=> 5-Methylhex-4-enoyl-CoA + Acetyl-CoA. 7-Methyl-3-oxo-6-octenoyl-CoA + CoA <=> 5-Methylhex-4-enoyl-CoA + Acetyl-CoA (R08091, EC 2.3.1.16). Catalysed by acetyl-CoA acyltransferase: fadA, fadI.
- (2E)-5-Methylhexa-2,4-dienoyl-CoA <=> 3-Hydroxy-5-methylhex-4-enoyl-CoA. (2E)-5-Methylhexa-2,4-dienoyl-CoA + H2O <=> 3-Hydroxy-5-methylhex-4-enoyl-CoA (R08093, EC 4.2.1.17). Catalysed by enoyl-CoA hydratase: APT61_10050; 3-hydroxyacyl-CoA dehydrogenase / enoyl-CoA hydratase / 3-hydroxybutyryl-CoA epimerase: fadJ; 3-hydroxyacyl-CoA dehydrogenase / enoyl-CoA hydratase / 3-hydroxybutyryl-CoA epimerase / enoyl-CoA isomerase: fadB.
- 3-Hydroxy-5-methylhex-4-enoyl-CoA <=> 5-Methyl-3-oxo-4-hexenoyl-CoA. 3-Hydroxy-5-methylhex-4-enoyl-CoA + NAD+ <=> 5-Methyl-3-oxo-4-hexenoyl-CoA + NADH + H+ (R08094, EC 1.1.1.35). Catalysed by 3-hydroxyacyl-CoA dehydrogenase / enoyl-CoA hydratase / 3-hydroxybutyryl-CoA epimerase: fadJ; 3-hydroxyacyl-CoA dehydrogenase / enoyl-CoA hydratase / 3-hydroxybutyryl-CoA epimerase / enoyl-CoA isomerase: fadB.
- 5-Methyl-3-oxo-4-hexenoyl-CoA <=> 3-Methylcrotonyl-CoA. 5-Methyl-3-oxo-4-hexenoyl-CoA + CoA <=> 3-Methylcrotonyl-CoA + Acetyl-CoA (R08095, EC 2.3.1.16). Catalysed by acetyl-CoA acyltransferase: fadA, fadI.
- O-Phospho-L-serine <=> 3-Phosphonooxypyruvate. O-Phospho-L-serine + 2-Oxoglutarate <=> 3-Phosphonooxypyruvate + L-Glutamate (R04173, EC 2.6.1.52). Catalysed by phosphoserine aminotransferase: APT61_14975.
- 2,3,4,5-Tetrahydrodipicolinate <=> (2S,4S)-4-Hydroxy-2,3,4,5-tetrahydrodipicolinate. 2,3,4,5-Tetrahydrodipicolinate + NAD+ + H2O <=> (2S,4S)-4-Hydroxy-2,3,4,5-tetrahydrodipicolinate + NADH + H+ (R04198, EC 1.17.1.8). Catalysed by 4-hydroxy-tetrahydrodipicolinate reductase: APT61_18940.
- 2,3,4,5-Tetrahydrodipicolinate <=> (2S,4S)-4-Hydroxy-2,3,4,5-tetrahydrodipicolinate. 2,3,4,5-Tetrahydrodipicolinate + NADP+ + H2O <=> (2S,4S)-4-Hydroxy-2,3,4,5-tetrahydrodipicolinate + NADPH + H+ (R04199, EC 1.17.1.8). Catalysed by 4-hydroxy-tetrahydrodipicolinate reductase: APT61_18940.
- 3-Chloro-cis,cis-muconate <=> Protoanemonin. 3-Chloro-cis,cis-muconate <=> Protoanemonin + Hydrochloric acid + CO2 (R05390, EC 5.5.1.1). Catalysed by muconate cycloisomerase: APT61_09060.
- Protoanemonin <=> cis-Acetylacrylate. Protoanemonin + H2O <=> cis-Acetylacrylate (R05510, EC 3.1.1.45). Catalysed by carboxymethylenebutenolidase: APT61_01055.
- 2,3,4,5-Tetrahydrodipicolinate <=> N-Succinyl-2-L-amino-6-oxoheptanedioate. Succinyl-CoA + 2,3,4,5-Tetrahydrodipicolinate + H2O <=> CoA + N-Succinyl-2-L-amino-6-oxoheptanedioate (R04365, EC 2.3.1.117). Catalysed by 2,3,4,5-tetrahydropyridine-2,6-dicarboxylate N-succinyltransferase: dapD (APT61_18275).
- N-Succinyl-LL-2,6-diaminoheptanedioate <=> N-Succinyl-2-L-amino-6-oxoheptanedioate. N-Succinyl-LL-2,6-diaminoheptanedioate + 2-Oxoglutarate <=> N-Succinyl-2-L-amino-6-oxoheptanedioate + L-Glutamate (R04475, EC 2.6.1.17). Catalysed by acetylornithine/N-succinyldiaminopimelate aminotransferase: argD (APT61_01885).
- cis-4-Carboxymethylenebut-2-en-4-olide <=> 2-Maleylacetate. cis-4-Carboxymethylenebut-2-en-4-olide + H2O <=> 2-Maleylacetate (R03893, EC 3.1.1.45). Catalysed by carboxymethylenebutenolidase: APT61_01055.
- Chloroacetaldehyde <=> Chloroacetic acid. Chloroacetaldehyde + NAD+ + H2O <=> Chloroacetic acid + NADH + H+ (R05286, EC 1.2.1.3). Catalysed by aldehyde dehydrogenase (NAD+): APT61_19590.
- 4-Methylmuconolactone <=> 3-Methyl-cis,cis-hexadienedioate (R05300, EC 5.5.1.1). Catalysed by muconate cycloisomerase: APT61_09060.
- trans-3-Chloro-2-propene-1-ol <=> trans-3-Chloroallyl aldehyde. trans-3-Chloro-2-propene-1-ol + NAD+ <=> trans-3-Chloroallyl aldehyde + NADH + H+ (R05233, EC 1.1.1.1). Catalysed by alcohol dehydrogenase: APT61_10405; S-(hydroxymethyl)glutathione dehydrogenase / alcohol dehydrogenase: APT61_10500; acetaldehyde dehydrogenase / alcohol dehydrogenase: APT61_09390; alcohol dehydrogenase, propanol-preferring: adhP; alcohol dehydrogenase: APT61_00400.
- trans-3-Chloroallyl aldehyde <=> trans-3-Chloroacrylic acid. trans-3-Chloroallyl aldehyde + H2O <=> trans-3-Chloroacrylic acid + 2 H+ (R05237, EC 1.2.1.3). Catalysed by aldehyde dehydrogenase (NAD+): APT61_19590.
- cis-3-Chloro-2-propene-1-ol <=> cis-3-Chloroallyl aldehyde. cis-3-Chloro-2-propene-1-ol + NAD+ <=> cis-3-Chloroallyl aldehyde + NADH + H+ (R05234, EC 1.1.1.1). Catalysed by alcohol dehydrogenase: APT61_10405; S-(hydroxymethyl)glutathione dehydrogenase / alcohol dehydrogenase: APT61_10500; acetaldehyde dehydrogenase / alcohol dehydrogenase: APT61_09390; alcohol dehydrogenase, propanol-preferring: adhP; alcohol dehydrogenase: APT61_00400.
- cis-3-Chloroallyl aldehyde <=> cis-3-Chloroacrylic acid. cis-3-Chloroallyl aldehyde + H2O <=> cis-3-Chloroacrylic acid + 2 H+ (R05238, EC 1.2.1.3). Catalysed by aldehyde dehydrogenase (NAD+): APT61_19590.
- Phenylacetaldehyde <=> Phenylacetic acid. Phenylacetaldehyde + NAD+ + H2O <=> Phenylacetic acid + NADH + H+ (R02536, EC 1.2.1.39). Catalysed by phenylacetaldehyde dehydrogenase: APT61_10010.
- Benzoylacetyl-CoA <=> Benzoyl-CoA. Benzoylacetyl-CoA + CoA <=> Benzoyl-CoA + Acetyl-CoA (R05506, EC 2.3.1.16). Catalysed by acetyl-CoA acyltransferase: fadA, fadI.
- 4-Chlorocatechol <=> 3-Chloro-cis,cis-muconate. 4-Chlorocatechol + Oxygen <=> 3-Chloro-cis,cis-muconate (R04258, EC 1.13.11.1). Catalysed by catechol 1,2-dioxygenase: APT61_09070.
- cis-2-Chloro-4-carboxymethylenebut-2-en-1,4-olide <=> 2-Chloromaleylacetate. cis-2-Chloro-4-carboxymethylenebut-2-en-1,4-olide + H2O <=> 2-Chloromaleylacetate (R05511, EC 3.1.1.45). Catalysed by carboxymethylenebutenolidase: APT61_01055.
- trans-4-Carboxymethylenebut-2-en-4-olide <=> 2-Maleylacetate. trans-4-Carboxymethylenebut-2-en-4-olide + H2O <=> 2-Maleylacetate (R06838, EC 3.1.1.45). Catalysed by carboxymethylenebutenolidase: APT61_01055.
- Urea-1-carboxylate <=> CO2. Urea-1-carboxylate + H2O <=> 2 CO2 + 2 Ammonia (R00005, EC 3.5.1.54). Catalysed by allophanate hydrolase: APT61_11765.
- D-Mannonate <=> 2-Dehydro-3-deoxy-D-gluconate. D-Mannonate <=> 2-Dehydro-3-deoxy-D-gluconate + H2O (R05606, EC 4.2.1.8). Catalysed by mannonate dehydratase: APT61_07170; mannonate dehydratase: APT61_03865, APT61_11720.
- 2,5-Dichloro-carboxymethylenebut-2-en-4-olide <=> 2,5-Dichloro-4-oxohex-2-enedioate. 2,5-Dichloro-carboxymethylenebut-2-en-4-olide + H2O <=> 2,5-Dichloro-4-oxohex-2-enedioate (R06835, EC 3.1.1.45). Catalysed by carboxymethylenebutenolidase: APT61_01055.
- 1-Hydroxymethylnaphthalene <=> 1-Naphthaldehyde. 1-Hydroxymethylnaphthalene + NAD+ <=> 1-Naphthaldehyde + NADH + H+ (R06917, EC 1.1.1.1). Catalysed by alcohol dehydrogenase: APT61_10405; S-(hydroxymethyl)glutathione dehydrogenase / alcohol dehydrogenase: APT61_10500; acetaldehyde dehydrogenase / alcohol dehydrogenase: APT61_09390; alcohol dehydrogenase, propanol-preferring: adhP; alcohol dehydrogenase: APT61_00400.
- (2-Naphthyl)methanol <=> 2-Naphthaldehyde. (2-Naphthyl)methanol + NAD+ <=> 2-Naphthaldehyde + NADH + H+ (R06927, EC 1.1.1.1). Catalysed by alcohol dehydrogenase: APT61_10405; S-(hydroxymethyl)glutathione dehydrogenase / alcohol dehydrogenase: APT61_10500; acetaldehyde dehydrogenase / alcohol dehydrogenase: APT61_09390; alcohol dehydrogenase, propanol-preferring: adhP; alcohol dehydrogenase: APT61_00400.
- 2-Phenylacetamide <=> Phenylacetic acid. 2-Phenylacetamide + H2O <=> Phenylacetic acid + Ammonia (R02540, EC 3.5.1.4). Catalysed by amidase: APT61_08995, APT61_12770.
- Benzamide <=> Benzoate. Benzamide + H2O <=> Benzoate + Ammonia (R05590, EC 3.5.1.4). Catalysed by amidase: APT61_08995, APT61_12770.
- Trinitrotoluene <=> 4-Hydroxylamino-2,6-dinitrotoluene. Trinitrotoluene + 2 NADPH + 2 H+ <=> 4-Hydroxylamino-2,6-dinitrotoluene + 2 NADP+ + H2O (R08014, EC 1.-.-.-). Catalysed by nitroreductase: APT61_15340; nitroreductase / dihydropteridine reductase: APT61_16860; N-ethylmaleimide reductase: APT61_12670.
- Trinitrotoluene <=> 4-Hydroxylamino-2,6-dinitrotoluene. Trinitrotoluene + 2 NADH + 2 H+ <=> 4-Hydroxylamino-2,6-dinitrotoluene + 2 NAD+ + H2O (R08017, EC 1.-.-.-). Catalysed by nitroreductase: APT61_15340; nitroreductase / dihydropteridine reductase: APT61_16860; N-ethylmaleimide reductase: APT61_12670.
- Trinitrotoluene <=> 2-Hydroxylamino-4,6-dinitrotoluene. Trinitrotoluene + 2 NADH + 2 H+ <=> 2-Hydroxylamino-4,6-dinitrotoluene + 2 NAD+ + H2O (R08042, EC 1.-.-.-). Catalysed by nitroreductase: APT61_15340; nitroreductase / dihydropteridine reductase: APT61_16860; N-ethylmaleimide reductase: APT61_12670.
- Nerol <=> cis-Citral. Nerol + NADP+ <=> cis-Citral + NADPH + H+ (R08083, EC 1.1.1.183). Catalysed by alcohol/geraniol dehydrogenase (NADP+): APT61_02570.
- 3-Fluorocatechol <=> 2-Fluoro-cis,cis-muconate. 3-Fluorocatechol + Oxygen <=> 2-Fluoro-cis,cis-muconate (R08114, EC 1.13.11.1). Catalysed by catechol 1,2-dioxygenase: APT61_09070.
- 5-Fluoromuconolactone <=> 2-Maleylacetate. 5-Fluoromuconolactone + H2O <=> 2-Maleylacetate + Hydrofluoric acid (R08120, EC 3.1.1.45). Catalysed by carboxymethylenebutenolidase: APT61_01055.
- 4-Fluorocatechol <=> 3-Fluoro-cis,cis-muconate. 4-Fluorocatechol + Oxygen <=> 3-Fluoro-cis,cis-muconate (R08115, EC 1.13.11.1). Catalysed by catechol 1,2-dioxygenase: APT61_09070.
- 3-Fluoro-cis,cis-muconate <=> 4-Fluoromuconolactone (R08116, EC 5.5.1.1). Catalysed by muconate cycloisomerase: APT61_09060.
- 4-Fluoromuconolactone <=> 2-Maleylacetate. 4-Fluoromuconolactone + H2O <=> 2-Maleylacetate + Hydrofluoric acid (R08121, EC 3.1.1.45). Catalysed by carboxymethylenebutenolidase: APT61_01055.
- Tetrachlorocatechol <=> Tetrachloro-cis,cis-muconate. Tetrachlorocatechol + Oxygen <=> Tetrachloro-cis,cis-muconate (R09134, EC 1.13.11.1). Catalysed by catechol 1,2-dioxygenase: APT61_09070.
- 2,3,5-Trichlorodienelactone <=> 2,3,5-Trichloromaleylacetate. 2,3,5-Trichlorodienelactone + H2O <=> 2,3,5-Trichloromaleylacetate (R09136, EC 3.1.1.45). Catalysed by carboxymethylenebutenolidase: APT61_01055.
- 3-Chloro-2-methyldienelactone <=> 3-Chloro-2-methylmaleylacetate. 3-Chloro-2-methyldienelactone + H2O <=> 3-Chloro-2-methylmaleylacetate (R09220, EC 3.1.1.45). Catalysed by carboxymethylenebutenolidase: APT61_01055.
- 2-Chloro-5-methyl-cis-dienelactone <=> 2-Chloro-5-methylmaleylacetate. 2-Chloro-5-methyl-cis-dienelactone + H2O <=> 2-Chloro-5-methylmaleylacetate (R09222, EC 3.1.1.45). Catalysed by carboxymethylenebutenolidase: APT61_01055.
- Methanesulfonic acid <=> Sulfite. Methanesulfonic acid + Reduced FMN + Oxygen <=> FMN + Sulfite + H2O + Formaldehyde (R10206, EC 1.14.14.34, 1.14.14.5). Catalysed by FMN reductase: APT61_14830; alkanesulfonate monooxygenase: APT61_14840.
- 3,24-Dioxocholest-4-en-26-oyl-CoA <=> 3-Oxochol-4-en-24-oyl-CoA. 3,24-Dioxocholest-4-en-26-oyl-CoA + CoA <=> 3-Oxochol-4-en-24-oyl-CoA + Propanoyl-CoA (R13467, EC 2.3.1.16). Catalysed by acetyl-CoA acyltransferase: fadA, fadI.
- 3,22-Dioxochol-4-en-24-oyl-CoA <=> 3-Oxopregnene-20-carboxyl-CoA. 3,22-Dioxochol-4-en-24-oyl-CoA + CoA <=> 3-Oxopregnene-20-carboxyl-CoA + Acetyl-CoA (R13471, EC 2.3.1.16). Catalysed by acetyl-CoA acyltransferase: fadA, fadI.
- 3-[(3aS,4S,5R,7aS)-5-Hydroxy-7a-methyl-1-oxooctahydro-1H-inden-4-yl]-3-oxopropanoyl-CoA <=> (3aS,4S,5R,7aS)-5-Hydroxy-7a-methyl-1-oxooctahydro-1H-indene-4-carboxyl-CoA + Acetyl-CoA. 3-[(3aS,4S,5R,7aS)-5-Hydroxy-7a-methyl-1-oxooctahydro-1H-inden-4-yl]-3-oxopropanoyl-CoA + CoA <=> (3aS,4S,5R,7aS)-5-Hydroxy-7a-methyl-1-oxooctahydro-1H-indene-4-carboxyl-CoA + Acetyl-CoA (R13479, EC 2.3.1.16). Catalysed by acetyl-CoA acyltransferase: fadA, fadI.
- 9-Carboxy-6-methyl-3,7-dioxononanoyl-CoA <=> 7-Carboxy-4-methyl-5-oxoheptanoyl-CoA. 9-Carboxy-6-methyl-3,7-dioxononanoyl-CoA + CoA <=> 7-Carboxy-4-methyl-5-oxoheptanoyl-CoA + Acetyl-CoA (R13483, EC 2.3.1.16). Catalysed by acetyl-CoA acyltransferase: fadA, fadI.
- Guanidine <=> Carboxyguanidine. ATP + Guanidine + HCO3- <=> ADP + Orthophosphate + Carboxyguanidine (R13626, EC 6.3.4.26). Catalysed by urea/guanidine carboxylase: APT61_11770.
- Carboxyguanidine <=> Urea-1-carboxylate. Carboxyguanidine + H2O <=> Urea-1-carboxylate + Ammonia (R13628, EC 3.5.1.140). Catalysed by carboxyguanidine deiminase: APT61_11780; carboxyguanidine deiminase: APT61_11775.

[Other genes on the map]
- APT61_04300: 5-keto-4-deoxyuronate isomerase [K01815; EC 5.3.1.17]
- APT61_05950: 2Fe-2S ferredoxin [K04755]
- APT61_04340: cupin [K26933; EC 4.2.99.25]

[Modules complete in this genome]
- Pentose phosphate pathway (Pentose phosphate cycle) (M00004)
- Pentose phosphate pathway, oxidative phase, glucose-6P => ribulose-5P (M00006)
- Pentose phosphate pathway, non-oxidative phase, fructose-6P => ribose-5P (M00007)
- Entner-Doudoroff pathway, glucose-6P => glyceraldehyde-3P + pyruvate (M00008)
- Assimilatory sulfate reduction, sulfate => H2S (M00176)
- Homoprotocatechuate degradation, homoprotocatechuate => 2-oxohept-3-enedioate (M00533)
- Ascorbate degradation, ascorbate => D-xylulose-5P (M00550)
- Assimilatory nitrate reduction, nitrate => ammonia (M00531)
- Dissimilatory nitrate reduction, nitrate => ammonia (M00530)
- Catechol ortho-cleavage, catechol => 3-oxoadipate (M00568)
- Galacturonate degradation, bacteria, galacturonate => pyruvate + glyceraldehyde-3P (M00631)
- Phosphate acetyltransferase-acetate kinase pathway, acetyl-CoA => acetate (M00579)
- CAM (Crassulacean acid metabolism), dark (M00168)
- Phenylacetate degradation, phenylaxetate => acetyl-CoA/succinyl-CoA (M00878)
- Lysine degradation, bacteria, L-lysine => succinate (M00956)

[Related pathways]
- Glycolysis / Gluconeogenesis; Citrate cycle (TCA cycle); Pentose phosphate pathway; Fructose and mannose metabolism; Ascorbate and aldarate metabolism; Purine metabolism; Glycine, serine and threonine metabolism; Lysine biosynthesis; Lysine degradation; Tyrosine metabolism; Phenylalanine metabolism; Chlorocyclohexane and chlorobenzene degradation; Benzoate degradation; Fluorobenzoate degradation; Phosphonate and phosphinate metabolism; Inositol phosphate metabolism; Pyruvate metabolism; Toluene degradation; Chloroalkane and chloroalkene degradation; Naphthalene degradation; Aminobenzoate degradation; Glyoxylate and dicarboxylate metabolism; Nitrotoluene degradation; Styrene degradation; Methane metabolism; Carbon fixation by Calvin cycle; Other carbon fixation pathways; Vitamin B6 metabolism; Nicotinate and nicotinamide metabolism; Atrazine degradation; Pinene, camphor and geraniol degradation; Nitrogen metabolism; Sulfur metabolism; Caprolactam degradation
